# Cardiolipin Biosynthesis CL(i-16:0/a-17:0/20:0/22:0) (PW375012)

Organism: Homo sapiens
Category: Metabolic

## Description
Cardiolipin (CL) is an important component of the inner mitochondrial membrane where it constitutes about 20% of the total lipid composition. It is essential for the optimal function of numerous enzymes that are involved in mitochondrial energy metabolism (Wikipedia). Cardiolipin biosynthesis occurs mainly in the mitochondria, but there also exists an alternative synthesis route for CDP-diacylglycerol that takes place in the endoplasmic reticulum. This second route may supplement this pathway. All membrane-localized enzymes are coloured dark green in the image. First, dihydroxyacetone phosphate (or glycerone phosphate) from glycolysis is used by the cytosolic enzyme glycerol-3-phosphate dehydrogenase [NAD(+)] to synthesize sn-glycerol 3-phosphate. Second, the mitochondrial outer membrane enzyme glycerol-3-phosphate acyltransferase esterifies an acyl-group to the sn-1 position of sn-glycerol 3-phosphate to form 1-acyl-sn-glycerol 3-phosphate (lysophosphatidic acid or LPA). Third, the enzyme 1-acyl-sn-glycerol-3-phosphate acyltransferase converts LPA into phosphatidic acid (PA or 1,2-diacyl-sn-glycerol 3-phosphate) by esterifying an acyl-group to the sn-2 position of the glycerol backbone. PA is then transferred to the inner mitochondrial membrane to continue cardiolipin synthesis. Fourth, magnesium-dependent phosphatidate cytidylyltransferase catalyzes the conversion of PA into CDP-diacylglycerol. Fifth, CDP-diacylglycerol--glycerol-3-phosphate 3-phosphatidyltransferase synthesizes phosphatidylglycerophosphate (PGP). Sixth, phosphatidylglycerophosphatase and protein-tyrosine phosphatase dephosphorylates PGP to form phosphatidylglycerol (PG). Last, cardiolipin synthase catalyzes the synthesis of cardiolipin by transferring a phosphatidyl group from a second CDP-diacylglycerol to PG. It requires a divalent metal cation cofactor.

## Reactions among these elements
1. Dihydroxyacetone phosphate + NADH => Glycerol 3-phosphate + NAD; catalysed by Glycerol-3-phosphate dehydrogenase [NAD(+)], cytoplasmic (GPD1)

## Proteins
Glycerol-3-phosphate dehydrogenase [NAD(+)], cytoplasmic (GPD1, P21695); 1-Acyl-sn-glycerol-3-phosphate acyltransferase epsilon (AGPAT5, Q9NUQ2); Phosphatidate cytidylyltransferase 2 (CDS2, O95674); CDP-diacylglycerol--glycerol-3-phosphate 3-phosphatidyltransferase, mitochondrial (PGS1, Q32NB8); Phosphatidylglycerophosphatase and protein-tyrosine phosphatase 1 (PTPMT1, Q8WUK0); Cardiolipin synthase (CRLS1, Q9UJA2); Glycerol-3-phosphate acyltransferase

## Genes in the diagram
GPAM

## Metabolites
Anteisoheptadecanoyl-CoA; CDP-DG(20:0/22:0); CDP-DG(i-16:0/a-17:0); Coenzyme A; Cytidine monophosphate; Cytidine triphosphate; Dihydroxyacetone phosphate; Glycerol 3-phosphate; Hydrogen Ion; Isohexadecanoyl-CoA; NAD; NADH; PG(16:0/16:0); Phosphate; Pyrophosphate; Water

## References
PMID 16678169, PMID 21173190, PMID 22409430, PMID 16460752